Pathway: Metabolic pathways - Mycolicibacterium smegmatis INHR1 (part 7 of 10)
KEGG pathway msn01100
Organism: Mycolicibacterium smegmatis INHR1 (Prokaryotes > Bacteria > Actinomycetota > Mycolicibacterium)
Derived from the reference map by orthology, which does not show that the pathway is active here.

[Further reactions]
* D-Ribose 5-phosphate + D-Glyceraldehyde 3-phosphate + L-Glutamine <=> Pyridoxal phosphate. D-Ribose 5-phosphate + D-Glyceraldehyde 3-phosphate + L-Glutamine <=> Pyridoxal phosphate + L-Glutamate + 3 H2O + Orthophosphate (R10089, EC 4.3.3.6). Catalysed by pyridoxal 5'-phosphate synthase pdxS subunit: LI99_14620; pyridoxal 5'-phosphate synthase pdxT subunit: LI99_14630.
* 2-Oxoadipate <=> Glutaryl-CoA. 2-Oxoadipate + CoA + NAD+ <=> Glutaryl-CoA + CO2 + NADH + H+ (R01933, EC 1.2.1.-). Catalysed by dihydrolipoyl dehydrogenase: LI99_04490.
* Malonyl-[acyl-carrier protein] + Hexadecanoyl-[acp] <=> 3-Oxostearoyl-[acp]. Hexadecanoyl-[acp] + Malonyl-[acyl-carrier protein] <=> 3-Oxostearoyl-[acp] + Acyl-carrier protein + CO2 (R07762, EC 2.3.1.-). Catalysed by fatty acid synthase, bacteria type: LI99_23540.
* 3-Oxostearoyl-[acp] <=> (3R)-3-Hydroxyoctadecanoyl-[acyl-carrier protein]. 3-Oxostearoyl-[acp] + NADPH + H+ <=> (3R)-3-Hydroxyoctadecanoyl-[acyl-carrier protein] + NADP+ (R07763, EC 1.1.1.100, 2.3.1.-). Catalysed by 3-oxoacyl-[acyl-carrier protein] reductase: LI99_01350, fabG, LI99_03550, LI99_03870, LI99_05760, LI99_10120, LI99_10985, LI99_12625, LI99_18995, LI99_20120, LI99_20645, LI99_20675, LI99_21565, LI99_23920, LI99_23990, LI99_26205, LI99_29725; fatty acid synthase, bacteria type: LI99_23540.
* (3R)-3-Hydroxyoctadecanoyl-[acyl-carrier protein] <=> (2E)-Octadecenoyl-[acp]. (3R)-3-Hydroxyoctadecanoyl-[acyl-carrier protein] <=> (2E)-Octadecenoyl-[acp] + H2O (R07764, EC 2.3.1.-). Catalysed by fatty acid synthase, bacteria type: LI99_23540.
* (2E)-Octadecenoyl-[acp] <=> Octadecanoyl-[acyl-carrier protein]. (2E)-Octadecenoyl-[acp] + NADH + H+ <=> Octadecanoyl-[acyl-carrier protein] + NAD+ (R07765, EC 2.3.1.-). Catalysed by fatty acid synthase, bacteria type: LI99_23540.
* Retinol <=> Retinal. Retinol + NAD+ <=> Retinal + NADH + H+ (R02124, EC 1.1.1.1). Catalysed by alcohol dehydrogenase: LI99_10205; S-(hydroxymethyl)glutathione dehydrogenase / alcohol dehydrogenase: LI99_01090, LI99_29015; alcohol dehydrogenase, propanol-preferring: LI99_10205, LI99_17980, LI99_19465, LI99_33770.
* CoA <=> Acyl-carrier protein. CoA + Apo-[acyl-carrier protein] <=> Adenosine 3',5'-bisphosphate + Acyl-carrier protein (R01625, EC 2.7.8.7). Catalysed by holo-[acyl-carrier protein] synthase: LI99_23535; enterobactin synthetase component D / holo-[acyl-carrier protein] synthase: LI99_13180.
* Pantetheine 4'-phosphate <=> Dephospho-CoA. Dephospho-CoA + H2O <=> Pantetheine 4'-phosphate + AMP (R03036, EC 3.6.1.9). Catalysed by nucleoside triphosphate diphosphatase: LI99_26800.
* Hexadecanoyl-[acp] <=> Hexadecenoyl-[acyl-carrier protein]. Hexadecanoyl-[acp] + 2 Reduced ferredoxin + Oxygen + 2 H+ <=> Hexadecenoyl-[acyl-carrier protein] + 2 Oxidized ferredoxin + 2 H2O (R08161, EC 1.14.19.2). Catalysed by acyl-[acyl-carrier protein] desaturase: LI99_28550; acyl-[acyl-carrier protein] desaturase: LI99_25960.
* Hexadecanoyl-[acp] <=> Palmitoyl-CoA. Hexadecanoyl-[acp] + CoA <=> Palmitoyl-CoA + Acyl-carrier protein (R10700, EC 2.3.1.-). Catalysed by fatty acid synthase, bacteria type: LI99_23540.
* Acetoacetyl-CoA <=> Acetoacetate. Succinyl-CoA + Acetoacetate <=> Succinate + Acetoacetyl-CoA (R00410, EC 2.8.3.5). Catalysed by 3-oxoacid CoA-transferase subunit A: LI99_09475; 3-oxoacid CoA-transferase subunit B: LI99_09480.
* Acetoacetyl-CoA <=> Acetoacetate. ATP + Acetoacetate + CoA <=> AMP + Diphosphate + Acetoacetyl-CoA (R01357, EC 6.2.1.16). Catalysed by acetoacetyl-CoA synthetase: LI99_29795.
* Acetoacetyl-CoA <=> (S)-3-Hydroxybutanoyl-CoA. (S)-3-Hydroxybutanoyl-CoA + NADP+ <=> Acetoacetyl-CoA + NADPH + H+ (R01976, EC 1.1.1.157). Catalysed by 3-hydroxybutyryl-CoA dehydrogenase: LI99_04530, LI99_20390, LI99_20415, LI99_20420, LI99_33560.
* (S)-3-Hydroxybutanoyl-CoA <=> (R)-3-Hydroxybutanoyl-CoA (R03276, EC 5.1.2.3). Catalysed by 3-hydroxyacyl-CoA dehydrogenase / enoyl-CoA hydratase / 3-hydroxybutyryl-CoA epimerase: LI99_28290.
* 3-Oxopropanoate <=> beta-Alanine. beta-Alanine + 2-Oxoglutarate <=> 3-Oxopropanoate + L-Glutamate (R00908, EC 2.6.1.19, 2.6.1.55). Catalysed by 4-aminobutyrate aminotransferase: LI99_12380; 4-aminobutyrate aminotransferase / (S)-3-amino-2-methylpropionate transaminase / 5-aminovalerate transaminase: LI99_02885, LI99_14730, LI99_33045; taurine---2-oxoglutarate transaminase: LI99_12190.
* Propanoyl-CoA <=> Propanoyl phosphate. Propanoyl-CoA + Orthophosphate <=> Propanoyl phosphate + CoA (R00921, EC 2.3.1.8). Catalysed by phosphate acetyltransferase: LI99_03890.
* Propanoyl-CoA <=> 2-Methylacetoacetyl-CoA. Propanoyl-CoA + Acetyl-CoA <=> CoA + 2-Methylacetoacetyl-CoA (R00927, EC 2.3.1.16). Catalysed by acetyl-CoA acyltransferase: LI99_29650, LI99_29710, LI99_14995, LI99_23910, LI99_25720.
* Propanoyl-CoA <=> Enzyme N6-(S-propyldihydrolipoyl)lysine. Propanoyl-CoA + Enzyme N6-(dihydrolipoyl)lysine <=> CoA + Enzyme N6-(S-propyldihydrolipoyl)lysine (R10998, EC 2.3.1.168). Catalysed by 2-oxoisovalerate dehydrogenase E2 component (dihydrolipoyl transacylase): LI99_23295.
* 2-Chloro-3-oxoadipate <=> 2,5-Dichloro-4-oxohex-2-enedioate. 2,5-Dichloro-4-oxohex-2-enedioate + 2 NADH + 2 H+ <=> 2-Chloro-3-oxoadipate + Hydrochloric acid + 2 NAD+ (R06848, EC 1.3.1.32). Catalysed by maleylacetate reductase: LI99_33170.
* 2,5-Dichloro-4-oxohex-2-enedioate <=> 2,5-Dichloro-carboxymethylenebut-2-en-4-olide. 2,5-Dichloro-carboxymethylenebut-2-en-4-olide + H2O <=> 2,5-Dichloro-4-oxohex-2-enedioate (R06835, EC 3.1.1.45). Catalysed by carboxymethylenebutenolidase: LI99_12155, LI99_13285, LI99_17715.
* Fumarate <=> L-Aspartate. L-Aspartate <=> Fumarate + Ammonia (R00490, EC 4.3.1.1). Catalysed by aspartate ammonia-lyase: aspA (LI99_08380).
* L-Glutamate <=> L-Glutamine. L-Glutamine + H2O <=> L-Glutamate + Ammonia (R00256, EC 3.5.1.2, 6.3.5.5). Catalysed by glutaminase: LI99_18975; carbamoyl-phosphate synthase large subunit: carB; carbamoyl-phosphate synthase small subunit: LI99_15165; phosphoribosylformylglycinamidine synthase subunit PurQ / glutaminase: LI99_28840.
* L-Glutamate <=> D-Glutamate (R00260, EC 5.1.1.3). Catalysed by glutamate racemase: LI99_24250.
* 2-Oxoglutarate <=> L-Glutamate. 2 L-Glutamate + NADP+ <=> L-Glutamine + 2-Oxoglutarate + NADPH + H+ (R00114, EC 1.4.1.13). Catalysed by glutamate synthase (NADPH) large chain: LI99_16040, LI99_31935; glutamate synthase (NADPH) small chain: gltD.
* L-Glutamate <=> (S)-1-Pyrroline-5-carboxylate. (S)-1-Pyrroline-5-carboxylate + NAD+ + 2 H2O <=> L-Glutamate + NADH + H+ (R00707, EC 1.2.1.88). Catalysed by 1-pyrroline-5-carboxylate dehydrogenase: LI99_25310.
* 2-Oxoglutarate <=> L-Glutamate. L-Glutamate + NAD+ + H2O <=> 2-Oxoglutarate + Ammonia + NADH + H+ (R00243, EC 1.4.1.2). Catalysed by glutamate dehydrogenase: LI99_23240, LI99_31015.
* Glyoxylate <=> 2-Hydroxy-3-oxopropanoate. 2 Glyoxylate <=> 2-Hydroxy-3-oxopropanoate + CO2 (R00013, EC 4.1.1.47). Catalysed by tartronate-semialdehyde synthase: LI99_27070.
* L-erythro-4-Hydroxyglutamate <=> L-1-Pyrroline-3-hydroxy-5-carboxylate. L-1-Pyrroline-3-hydroxy-5-carboxylate + NAD+ + 2 H2O <=> L-erythro-4-Hydroxyglutamate + NADH + H+ (R04444, EC 1.2.1.88). Catalysed by 1-pyrroline-5-carboxylate dehydrogenase: LI99_25310.
* L-erythro-4-Hydroxyglutamate <=> L-1-Pyrroline-3-hydroxy-5-carboxylate. L-1-Pyrroline-3-hydroxy-5-carboxylate + NADP+ + 2 H2O <=> L-erythro-4-Hydroxyglutamate + NADPH + H+ (R04445, EC 1.2.1.88). Catalysed by 1-pyrroline-5-carboxylate dehydrogenase: LI99_25310.
* L-erythro-4-Hydroxyglutamate <=> L-4-Hydroxyglutamate semialdehyde. L-erythro-4-Hydroxyglutamate + NADH + H+ <=> L-4-Hydroxyglutamate semialdehyde + NAD+ + H2O (R05051, EC 1.2.1.88). Catalysed by 1-pyrroline-5-carboxylate dehydrogenase: LI99_25310.
* Glyoxylate <=> Glycolate. Glycolate + Acceptor <=> Glyoxylate + Reduced acceptor (R00476, EC 1.1.99.14). Catalysed by glycolate dehydrogenase FAD-linked subunit: LI99_01510, LI99_01870, LI99_24910.
* Pyridoxine <=> Pyridoxine phosphate. ATP + Pyridoxine <=> ADP + Pyridoxine phosphate (R01909, EC 2.7.1.35). Catalysed by pyridoxine kinase: LI99_02305.
* Hydroxypyruvate <=> 2-Hydroxy-3-oxopropanoate (R01394, EC 5.3.1.22). Catalysed by hydroxypyruvate isomerase: LI99_23020, LI99_27080.
* Glycine <=> L-Threonine. L-Threonine <=> Glycine + Acetaldehyde (R00751, EC 4.1.2.48). Catalysed by threonine aldolase: LI99_22045.
* alpha-Aminopropiononitrile <=> Alanine. alpha-Aminopropiononitrile + 2 H2O <=> Alanine + Ammonia (R03542, EC 3.5.5.1). Catalysed by nitrilase: LI99_05570, LI99_20525, LI99_26560.
* gamma-Amino-gamma-cyanobutanoate <=> Glutamate. gamma-Amino-gamma-cyanobutanoate + 2 H2O <=> Glutamate + Ammonia (R01887, EC 3.5.5.1). Catalysed by nitrilase: LI99_05570, LI99_20525, LI99_26560.
* (S)-Lactate <=> Acetate. (S)-Lactate + Oxygen <=> Acetate + CO2 + H2O (R00319, EC 1.13.12.4). Catalysed by lactate 2-monooxygenase: LI99_12505, LI99_19695.
* Acetate <=> Acetyl-CoA. ATP + Acetate + CoA <=> ADP + Acetyl-CoA + Orthophosphate (R00229, EC 6.2.1.13). Catalysed by acetate---CoA ligase (ADP-forming): LI99_03300.
* Acetate <=> Acetyl adenylate. ATP + Acetate <=> Diphosphate + Acetyl adenylate (R00316, EC 6.2.1.1). Catalysed by acetyl-CoA synthetase: LI99_03560, LI99_19805, LI99_27945, LI99_30560.
* Acetyl adenylate <=> Acetyl-CoA. Acetyl adenylate + CoA <=> AMP + Acetyl-CoA (R00236, EC 6.2.1.1). Catalysed by acetyl-CoA synthetase: LI99_03560, LI99_19805, LI99_27945, LI99_30560.
* Acetaldehyde <=> Acetate. Acetaldehyde + NAD+ + H2O <=> Acetate + NADH + H+ (R00710, EC 1.2.1.3). Catalysed by aldehyde dehydrogenase (NAD+): LI99_01550, LI99_01635, LI99_02255, LI99_11140, LI99_12700, LI99_14335, LI99_16860, LI99_23740, LI99_28980.
* Acetaldehyde <=> Acetate. Acetaldehyde + NADP+ + H2O <=> Acetate + NADPH + H+ (R00711, EC 1.2.1.-). Catalysed by aldehyde dehydrogenase: LI99_04475, LI99_06505, LI99_07710.
* (S)-Lactate <=> Lactoyl-CoA. Lactoyl-CoA + Propanoate <=> (S)-Lactate + Propanoyl-CoA (R01449, EC 2.8.3.1). Catalysed by propionate CoA-transferase: LI99_20670.
* Acetyl phosphate <=> Acetate. Acetyl phosphate + H2O <=> Acetate + Orthophosphate (R00317, EC 3.6.1.7). Catalysed by acylphosphatase: LI99_12045.
* Pyruvate <=> L-Cysteine. L-Cysteine + H2O <=> Hydrogen sulfide + Pyruvate + Ammonia (R00782, EC 4.4.1.1). Catalysed by cystathionine gamma-lyase: LI99_11905.
* L-Cystine <=> Thiocysteine. L-Cystine + H2O <=> Pyruvate + Ammonia + Thiocysteine (R02408, EC 4.4.1.1). Catalysed by cystathionine gamma-lyase: LI99_11905.
* D-Alanine <=> D-Alanyl-D-alanine. ATP + 2 D-Alanine <=> ADP + Orthophosphate + D-Alanyl-D-alanine (R01150, EC 6.3.2.4). Catalysed by D-alanine-D-alanine ligase: LI99_11910.
* Pyruvate <=> Mercaptopyruvate. Mercaptopyruvate + Thioredoxin <=> Hydrogen sulfide + Pyruvate + Thioredoxin disulfide (R03105, EC 2.8.1.2). Catalysed by thiosulfate/3-mercaptopyruvate sulfurtransferase: LI99_09020, LI99_16105, LI99_28630.
* Pyruvate <=> Acetate. Pyruvate + Ubiquinone + H2O <=> Acetate + Ubiquinol + CO2 (R03145, EC 1.2.5.1). Catalysed by pyruvate dehydrogenase (quinone): LI99_11340, LI99_19700, LI99_28815.
* L-Cysteine + [Enzyme]-cysteine <=> [Enzyme]-S-sulfanylcysteine. [Enzyme]-cysteine + L-Cysteine <=> [Enzyme]-S-sulfanylcysteine + L-Alanine (R07460, EC 2.8.1.7). Catalysed by cysteine desulfurase: LI99_06190, LI99_11720.
* 3-Sulfino-L-alanine <=> Hypotaurine. 3-Sulfino-L-alanine <=> Hypotaurine + CO2 (R02466, EC 4.1.1.15). Catalysed by glutamate decarboxylase: LI99_07860.
* Taurine <=> L-Cysteate. L-Cysteate <=> Taurine + CO2 (R01682, EC 4.1.1.15). Catalysed by glutamate decarboxylase: LI99_07860.
* Taurine <=> Sulfoacetaldehyde. Taurine + 2-Oxoglutarate <=> Sulfoacetaldehyde + L-Glutamate (R01684, EC 2.6.1.55). Catalysed by taurine---2-oxoglutarate transaminase: LI99_12190.
* Phosphoenolpyruvate <=> Pyruvate. Nucleoside triphosphate + Pyruvate <=> NDP + Phosphoenolpyruvate (R02320, EC 2.7.1.40). Catalysed by pyruvate kinase: LI99_00775, LI99_16050.
* Phosphoenolpyruvate <=> Enolpyruvoyl-2-diphospho-5'-guanosine. Phosphoenolpyruvate + GTP <=> Enolpyruvoyl-2-diphospho-5'-guanosine + Diphosphate (R12646, EC 2.7.7.105). Catalysed by 2-phospho-L-lactate/phosphoenolpyruvate guanylyltransferase: LI99_11895.
* Enolpyruvoyl-2-diphospho-5'-guanosine <=> Dehydro coenzyme F420-0. Enolpyruvoyl-2-diphospho-5'-guanosine + 7,8-Didemethyl-8-hydroxy-5-deazariboflavin <=> GMP + Dehydro coenzyme F420-0 (R12648, EC 2.7.8.28). Catalysed by LPPG:FO 2-phospho-L-lactate transferase: LI99_09125.
* Dehydro coenzyme F420-0 <=> Coenzyme F420-0. Coenzyme F420-0 + FMN <=> Dehydro coenzyme F420-0 + Reduced FMN (R12720, EC 1.3.8.17). Catalysed by dehydro coenzyme F420 reductase / coenzyme F420-0:L-glutamate ligase / coenzyme F420-1:gamma-L-glutamate ligase: LI99_09120.
* Oxaloacetate <=> L-Aspartate. L-Aspartate + H2O + Oxygen <=> Oxaloacetate + Ammonia + Hydrogen peroxide (R00357, EC 1.4.3.16). Catalysed by L-aspartate oxidase: LI99_15915.
* Glyoxylate <=> Glycolate. Glycolate + NAD+ <=> Glyoxylate + NADH + H+ (R00717, EC 1.1.1.26). Catalysed by glyoxylate reductase: LI99_31145.
* 2-Oxoglutarate <=> Succinyl-CoA. 2-Oxoglutarate + CoA + NAD+ <=> Succinyl-CoA + CO2 + NADH + H+ (R08549, EC 1.2.1.105). Catalysed by dihydrolipoyl dehydrogenase: LI99_04490; multifunctional 2-oxoglutarate metabolism enzyme: kgd.
* D-Glutamate <=> D-Glutamine. D-Glutamine + H2O <=> D-Glutamate + Ammonia (R01579, EC 3.5.1.2). Catalysed by glutaminase: LI99_18975; phosphoribosylformylglycinamidine synthase subunit PurQ / glutaminase: LI99_28840.
* (3S)-Citramalyl-CoA <=> (S)-2-Methylmalate. Succinyl-CoA + (S)-2-Methylmalate <=> Succinate + (3S)-Citramalyl-CoA (R03154, EC 2.8.3.22). Catalysed by itaconate CoA-transferase: LI99_09940, LI99_20090, LI99_23915.
* Lanosterol <=> 4,4-Dimethyl-5alpha-cholesta-8,14,24-trien-3beta-ol. Lanosterol + 6 Reduced ferredoxin + 6 H+ + 3 Oxygen <=> 4,4-Dimethyl-5alpha-cholesta-8,14,24-trien-3beta-ol + Formate + 6 Oxidized ferredoxin + 4 H2O (R12323, EC 1.14.15.36). Catalysed by sterol 14alpha-demethylase: LI99_29000.
* Succinate semialdehyde <=> 2,4-Dihydroxyhept-2-enedioate. Succinate semialdehyde + Pyruvate <=> 2,4-Dihydroxyhept-2-enedioate (R01647, EC 4.1.2.52). Catalysed by 4-hydroxy-2-oxoheptanedioate aldolase: LI99_12765, LI99_16645.
* 2-Hydroxy-2,4-pentadienoate <=> 2-Hydroxy-6-oxonona-2,4-diene-1,9-dioate. 2-Hydroxy-2,4-pentadienoate + Succinate <=> 2-Hydroxy-6-oxonona-2,4-diene-1,9-dioate + H2O (R02603, EC 3.7.1.14). Catalysed by 2-hydroxy-6-oxonona-2,4-dienedioate hydrolase: LI99_24075.
* 2-Methylpropanoyl-CoA <=> 2-Methylprop-2-enoyl-CoA. 2-Methylpropanoyl-CoA + Acceptor <=> 2-Methylprop-2-enoyl-CoA + Reduced acceptor (R02661, EC 1.3.8.5, 1.3.8.7). Catalysed by acyl-CoA dehydrogenase: LI99_00515, LI99_02630, LI99_03310, LI99_10320, LI99_10370, LI99_14320, LI99_16890, LI99_20215, LI99_23875, LI99_23905, LI99_23925, LI99_27145; short-chain 2-methylacyl-CoA dehydrogenase: LI99_23325.
* 2-Methylprop-2-enoyl-CoA <=> (S)-3-Hydroxyisobutyryl-CoA. 2-Methylprop-2-enoyl-CoA + H2O <=> (S)-3-Hydroxyisobutyryl-CoA (R04224, EC 4.2.1.17). Catalysed by enoyl-CoA hydratase: LI99_05205, LI99_11575, LI99_15615, LI99_23290, LI99_26100; 3-hydroxyacyl-CoA dehydrogenase / enoyl-CoA hydratase / 3-hydroxybutyryl-CoA epimerase: LI99_28290.
* (S)-3-Hydroxyisobutyrate <=> (S)-Methylmalonate semialdehyde. (S)-3-Hydroxyisobutyrate + NAD+ <=> (S)-Methylmalonate semialdehyde + NADH + H+ (R05066, EC 1.1.1.31). Catalysed by 3-hydroxyisobutyrate dehydrogenase: LI99_07475, LI99_27005.
* (S)-Methylmalonate semialdehyde <=> Propanoyl-CoA. (S)-Methylmalonate semialdehyde + CoA + NAD+ <=> Propanoyl-CoA + CO2 + NADH + H+ (R00935, EC 1.2.1.27). Catalysed by malonate-semialdehyde dehydrogenase (acetylating) / methylmalonate-semialdehyde dehydrogenase: LI99_07485, LI99_12185.
* (S)-Methylmalonate semialdehyde <=> Methylmalonate. (S)-Methylmalonate semialdehyde + NAD+ + H2O <=> Methylmalonate + NADH + H+ (R03869, EC 1.2.1.3). Catalysed by aldehyde dehydrogenase (NAD+): LI99_01550, LI99_01635, LI99_02255, LI99_11140, LI99_12700, LI99_14335, LI99_16860, LI99_23740, LI99_28980.
* (S)-Methylmalonate semialdehyde <=> L-3-Aminoisobutanoate. L-3-Aminoisobutanoate + 2-Oxoglutarate <=> (S)-Methylmalonate semialdehyde + L-Glutamate (R04188, EC 2.6.1.22). Catalysed by 4-aminobutyrate aminotransferase / (S)-3-amino-2-methylpropionate transaminase / 5-aminovalerate transaminase: LI99_02885, LI99_14730, LI99_33045.
* 2-Methylpropanoyl-CoA <=> [Dihydrolipoyllysine-residue (2-methylpropanoyl)transferase] S-(2-methylpropanoyl)dihydrolipoyllysine. 2-Methylpropanoyl-CoA + Enzyme N6-(dihydrolipoyl)lysine <=> CoA + [Dihydrolipoyllysine-residue (2-methylpropanoyl)transferase] S-(2-methylpropanoyl)dihydrolipoyllysine (R02662, EC 2.3.1.168). Catalysed by 2-oxoisovalerate dehydrogenase E2 component (dihydrolipoyl transacylase): LI99_23295.
* D-Phenylalanine <=> Phenylpyruvate. D-Phenylalanine + H2O + Quinone <=> Phenylpyruvate + Ammonia + Hydroquinone (R01374, EC 1.4.5.1). Catalysed by D-amino-acid dehydrogenase: LI99_05610, LI99_31105.
* 2-Phenylacetamide <=> Phenylacetic acid. 2-Phenylacetamide + H2O <=> Phenylacetic acid + Ammonia (R02540, EC 3.5.1.4). Catalysed by amidase: LI99_02400, LI99_12550, LI99_17445, LI99_19725, LI99_22230, LI99_32985.
* Benzene-1,2,4-triol <=> 2-Maleylacetate. Benzene-1,2,4-triol + Oxygen <=> 2-Maleylacetate (R03891, EC 1.13.11.37). Catalysed by hydroxyquinol 1,2-dioxygenase: LI99_20065, LI99_33175.
* Benzene-1,2,4-triol <=> 3-Hydroxy-cis,cis-muconate. Benzene-1,2,4-triol + Oxygen <=> 3-Hydroxy-cis,cis-muconate (R04061, EC 1.13.11.37). Catalysed by hydroxyquinol 1,2-dioxygenase: LI99_20065, LI99_33175.
* L-Phenylalanine <=> 2-Phenylacetamide. L-Phenylalanine + Oxygen <=> 2-Phenylacetamide + CO2 (R00698, EC 1.11.1.21). Catalysed by catalase-peroxidase: LI99_17225, LI99_18530, LI99_31560.
* Mandelonitrile <=> Prunasin. Prunasin + H2O <=> Mandelonitrile + D-Glucose (R02558, EC 3.2.1.21). Catalysed by beta-glucosidase: LI99_12720; beta-glucosidase: LI99_25440.
* Prunasin <=> Amygdalin. Prunasin + D-Glucose <=> Amygdalin + H2O (R02985, EC 3.2.1.21). Catalysed by beta-glucosidase: LI99_12720; beta-glucosidase: LI99_25440.
* Quercetin <=> Isoquercitrin. Isoquercitrin + H2O <=> Quercetin + beta-D-Glucose (R13065, EC 3.2.1.21). Catalysed by beta-glucosidase: LI99_12720; beta-glucosidase: LI99_25440.
* 4-Hydroxy-3-methoxy-benzaldehyde <=> Vanillate. 4-Hydroxy-3-methoxy-benzaldehyde + NAD+ + H2O <=> Vanillate + NADH + H+ (R05699, EC 1.2.1.67). Catalysed by vanillin dehydrogenase: LI99_20050.
* 4-Coumaryl alcohol <=> p-Hydroxyphenyl lignin (R04007, EC 1.11.1.21). Catalysed by catalase-peroxidase: LI99_17225, LI99_18530, LI99_31560.
* Coniferyl alcohol <=> Guaiacyl lignin (R02596, EC 1.11.1.21). Catalysed by catalase-peroxidase: LI99_17225, LI99_18530, LI99_31560.
* Sinapyl alcohol <=> Syringyl lignin (R03919, EC 1.11.1.21). Catalysed by catalase-peroxidase: LI99_17225, LI99_18530, LI99_31560.
* Itaconate <=> Itaconyl-CoA. ATP + Itaconate + CoA <=> ADP + Orthophosphate + Itaconyl-CoA (R02404, EC 6.2.1.5). Catalysed by succinyl-CoA synthetase alpha subunit: LI99_27315; succinyl-CoA synthetase beta subunit: LI99_27320.
* Itaconate <=> Itaconyl-CoA. Succinyl-CoA + Itaconate <=> Succinate + Itaconyl-CoA (R02407, EC 2.8.3.-). Catalysed by itaconate CoA-transferase: LI99_09940, LI99_20090, LI99_23915.
* 2-Deoxy-5-keto-D-gluconic acid 6-phosphate <=> 2-Deoxy-5-keto-D-gluconic acid. 2-Deoxy-5-keto-D-gluconic acid + ATP <=> 2-Deoxy-5-keto-D-gluconic acid 6-phosphate + ADP (R05661, EC 2.7.1.92). Catalysed by 5-dehydro-2-deoxygluconokinase: LI99_23055.
* D-Fructose 6-phosphate <=> D-Fructose 1,6-bisphosphate. Diphosphate + D-Fructose 6-phosphate <=> Orthophosphate + D-Fructose 1,6-bisphosphate (R00764, EC 2.7.1.90). Catalysed by ATP-dependent phosphofructokinase / diphosphate-dependent phosphofructokinase: LI99_11765.
* D-Ribulose 5-phosphate <=> D-Ribulose. ATP + D-Ribulose <=> ADP + D-Ribulose 5-phosphate (R01526, EC 2.7.1.16). Catalysed by L-ribulokinase: LI99_08555.
* GTP <=> GMP. GTP + H2O <=> GMP + Diphosphate (R00426, EC 3.6.1.9). Catalysed by nucleoside triphosphate diphosphatase: LI99_26800.
* GTP <=> Guanosine 3'-diphosphate 5'-triphosphate. ATP + GTP <=> AMP + Guanosine 3'-diphosphate 5'-triphosphate (R00429, EC 2.7.6.5). Catalysed by GTP diphosphokinase / guanosine-3',5'-bis(diphosphate) 3'-diphosphatase: LI99_14760.
* Guanosine 3'-diphosphate 5'-triphosphate <=> Guanosine 3',5'-bis(diphosphate). Guanosine 3'-diphosphate 5'-triphosphate + H2O <=> Guanosine 3',5'-bis(diphosphate) + Orthophosphate (R03409, EC 3.6.1.11, 3.6.1.40). Catalysed by exopolyphosphatase / guanosine-5'-triphosphate,3'-diphosphate pyrophosphatase: LI99_04660, LI99_26750.
* Guanosine 3',5'-bis(diphosphate) <=> GDP. Guanosine 3',5'-bis(diphosphate) + H2O <=> GDP + Diphosphate (R00336, EC 3.1.7.2). Catalysed by GTP diphosphokinase / guanosine-3',5'-bis(diphosphate) 3'-diphosphatase: LI99_14760.
* GDP <=> GTP. GTP + Pyruvate <=> GDP + Phosphoenolpyruvate (R00430, EC 2.7.1.40). Catalysed by pyruvate kinase: LI99_00775, LI99_16050.
* GTP <=> 3',5'-Cyclic GMP. GTP <=> 3',5'-Cyclic GMP + Diphosphate (R00434, EC 4.6.1.1). Catalysed by adenylate cyclase: LI99_01145, LI99_24820, LI99_30440.
* Guanosine <=> Guanine. Guanosine + H2O <=> Guanine + D-Ribose (R01677, EC 3.2.2.1). Catalysed by purine nucleosidase: LI99_08105.
* Guanine <=> GMP. GMP + Diphosphate <=> Guanine + 5-Phospho-alpha-D-ribose 1-diphosphate (R01229, EC 2.4.2.8). Catalysed by hypoxanthine phosphoribosyltransferase: LI99_30220.
* Xanthosine <=> Xanthine. Xanthosine + H2O <=> Xanthine + D-Ribose (R02143, EC 3.2.2.1). Catalysed by purine nucleosidase: LI99_08105.
* Xanthine <=> Xanthosine 5'-phosphate. Xanthosine 5'-phosphate + Diphosphate <=> Xanthine + 5-Phospho-alpha-D-ribose 1-diphosphate (R02142, EC 2.4.2.8). Catalysed by hypoxanthine phosphoribosyltransferase: LI99_30220.
* Xanthosine 5'-phosphate <=> Xanthosine. Xanthosine 5'-phosphate + H2O <=> Xanthosine + Orthophosphate (R02719, EC 3.1.3.5). Catalysed by 5'-nucleotidase: LI99_12195; 5'/3'-nucleotidase: LI99_33705.
* Xanthosine <=> Xanthine. Xanthosine + Orthophosphate <=> Xanthine + alpha-D-Ribose 1-phosphate (R02297, EC 2.4.2.1). Catalysed by purine-nucleoside phosphorylase: LI99_08495.
* 1,7-Dimethylxanthine <=> 5-Acetylamino-6-formylamino-3-methyluracil (R07940, EC 2.3.1.5). Catalysed by arylamine N-acetyltransferase: LI99_01535.
* dGTP <=> dGMP. dGTP + H2O <=> dGMP + Diphosphate (R01855, EC 3.6.1.-). Catalysed by XTP/dITP diphosphohydrolase: LI99_24235.
* dGTP <=> Deoxyguanosine. dGTP + H2O <=> Deoxyguanosine + Triphosphate (R01856, EC 3.1.5.1). Catalysed by dGTPase: LI99_22185.
* Deoxyguanosine <=> dGMP. dGMP + H2O <=> Deoxyguanosine + Orthophosphate (R01968, EC 3.1.3.5). Catalysed by 5'-nucleotidase: LI99_12195; 5'/3'-nucleotidase: LI99_33705.
* Deoxyguanosine <=> Guanine. Deoxyguanosine + Orthophosphate <=> Guanine + 2-Deoxy-D-ribose 1-phosphate (R01969, EC 2.4.2.1). Catalysed by purine-nucleoside phosphorylase: LI99_08495.
* Dihydrofolate <=> Folate. Dihydrofolate + NAD+ <=> Folate + NADH + H+ (R02235, EC 1.5.1.3). Catalysed by dihydrofolate reductase: LI99_13295.
* Folate <=> Tetrahydrofolate. Tetrahydrofolate + 2 NAD+ <=> Folate + 2 NADH + 2 H+ (R00937, EC 1.5.1.3). Catalysed by dihydrofolate reductase: LI99_13295.
* Tetrahydrofolate <=> 10-Formyltetrahydrofolate. 10-Formyltetrahydrofolate + H2O <=> Formate + Tetrahydrofolate (R00944, EC 3.5.1.10). Catalysed by formyltetrahydrofolate deformylase: LI99_10955.
* Folinic acid <=> 5,10-Methenyltetrahydrofolate. ATP + Folinic acid + H+ <=> ADP + Orthophosphate + 5,10-Methenyltetrahydrofolate (R02301, EC 6.3.3.2). Catalysed by 5-formyltetrahydrofolate cyclo-ligase: LI99_27050.
* Tetrahydrofolate <=> 10-Formyltetrahydrofolate. L-Methionyl-tRNA + 10-Formyltetrahydrofolate <=> Tetrahydrofolate + N-Formylmethionyl-tRNA (R03940, EC 2.1.2.9). Catalysed by methionyl-tRNA formyltransferase: LI99_00075, LI99_15250.
* Tetrahydrofolate <=> 5,10-Methenyltetrahydrofolate. 5'-Phosphoribosylglycinamide + 5,10-Methenyltetrahydrofolate + H2O <=> 5'-Phosphoribosyl-N-formylglycinamide + Tetrahydrofolate (R04326, EC 2.1.2.2). Catalysed by phosphoribosylglycinamide formyltransferase 1: LI99_27275.
* Folate <=> Tetrahydrofolate. Tetrahydrofolate + 2 NADP+ <=> Folate + 2 NADPH + 2 H+ (R00940, EC 1.5.1.3). Catalysed by dihydrofolate reductase: LI99_13295.
* Dihydrofolate <=> Folate. Dihydrofolate + NADP+ <=> Folate + NADPH + H+ (R02236, EC 1.5.1.3). Catalysed by dihydrofolate reductase: LI99_13295.
* L-Methionine <=> Methanethiol. O-Acetyl-L-homoserine + Methanethiol <=> L-Methionine + Acetate (R00651, EC 2.5.1.49). Catalysed by O-acetylhomoserine (thiol)-lyase: LI99_01200, LI99_08255.
* Methanethiol <=> Hydrogen sulfide. Methanethiol + Oxygen + H2O <=> Hydrogen sulfide + Formaldehyde + Hydrogen peroxide (R01851, EC 1.8.3.4). Catalysed by methanethiol oxidase: LI99_10430.
* Thiosulfate <=> Sulfite. Thiosulfate + Cyanide ion <=> Sulfite + Thiocyanate (R01931, EC 2.8.1.1). Catalysed by thiosulfate/3-mercaptopyruvate sulfurtransferase: LI99_09020, LI99_16105, LI99_28630.
* Adenylyl sulfate <=> P1,P4-Bis(5'-adenosyl)tetraphosphate. Adenylyl sulfate + ATP <=> Sulfate + P1,P4-Bis(5'-adenosyl)tetraphosphate (R01618, EC 2.7.7.53). Catalysed by ATP adenylyltransferase: LI99_14595.
* AMP <=> Adenosine. ATP + Adenosine <=> ADP + AMP (R00185, EC 2.7.1.20). Catalysed by adenosine kinase: LI99_21170.
* Adenosine <=> Adenine. Adenosine + H2O <=> Adenine + D-Ribose (R01245, EC 3.2.2.1). Catalysed by purine nucleosidase: LI99_08105.
* Adenosine <=> Adenine. Adenosine + Orthophosphate <=> Adenine + alpha-D-Ribose 1-phosphate (R01561, EC 2.4.2.1). Catalysed by purine-nucleoside phosphorylase: LI99_08495; purine-nucleoside/S-methyl-5'-thioadenosine phosphorylase / adenosine deaminase: LI99_20935.
* AMP <=> Adenine. AMP + Diphosphate <=> Adenine + 5-Phospho-alpha-D-ribose 1-diphosphate (R00190, EC 2.4.2.7). Catalysed by adenine phosphoribosyltransferase: LI99_14755.
* P1,P4-Bis(5'-adenosyl)tetraphosphate <=> ADP. ADP + ATP <=> Orthophosphate + P1,P4-Bis(5'-adenosyl)tetraphosphate (R00126, EC 2.7.7.53). Catalysed by ATP adenylyltransferase: LI99_14595.
* ATP <=> AMP. ATP + H2O <=> AMP + Diphosphate (R00087, EC 3.6.1.9). Catalysed by nucleoside triphosphate diphosphatase: LI99_26800.
* ATP <=> 3',5'-Cyclic AMP. ATP <=> 3',5'-Cyclic AMP + Diphosphate (R00089, EC 4.6.1.1). Catalysed by adenylate cyclase: LI99_01145, LI99_24820, LI99_30440.
* dATP <=> dADP. dATP + Pyruvate <=> dADP + Phosphoenolpyruvate (R01138, EC 2.7.1.40). Catalysed by pyruvate kinase: LI99_00775, LI99_16050.
* dADP <=> dAMP. ATP + dAMP <=> ADP + dADP (R01547, EC 2.7.4.3). Catalysed by adenylate kinase: LI99_07415.
* dAMP <=> Deoxyadenosine. dAMP + H2O <=> Deoxyadenosine + Orthophosphate (R02088, EC 3.1.3.5). Catalysed by 5'-nucleotidase: LI99_12195; 5'/3'-nucleotidase: LI99_33705.
* Deoxyadenosine <=> Deoxyinosine. Deoxyadenosine + H2O <=> Deoxyinosine + Ammonia (R02556, EC 3.5.4.4). Catalysed by adenosine deaminase: LI99_08370.
* Deoxyadenosine <=> Adenine. Deoxyadenosine + Orthophosphate <=> Adenine + 2-Deoxy-D-ribose 1-phosphate (R02557, EC 2.4.2.1). Catalysed by purine-nucleoside phosphorylase: LI99_08495.
* Dimethyl sulfone <=> Methanesulfonic acid. Dimethyl sulfone + 2 Reduced FMN + 2 Oxygen <=> Methanesulfonic acid + Formaldehyde + 2 FMN + 2 H2O (R10203, EC 1.14.14.35). Catalysed by dimethylsulfone monooxygenase: LI99_27290.
* Methanesulfonic acid <=> Sulfite. Methanesulfonic acid + Reduced FMN + Oxygen <=> FMN + Sulfite + H2O + Formaldehyde (R10206, EC 1.14.14.34, 1.14.14.5). Catalysed by FMN reductase: LI99_13925; alkanesulfonate monooxygenase: LI99_13195, LI99_19130, LI99_20355, LI99_22465.
* Cob(I)yrinate a,c diamide <=> Adenosyl cobyrinate a,c diamide. Cob(I)yrinate a,c diamide + ATP <=> Adenosyl cobyrinate a,c diamide + Triphosphate (R05220, EC 2.5.1.17). Catalysed by cob(I)alamin adenosyltransferase: LI99_24400; cob(I)alamin adenosyltransferase: LI99_13020.
* 1-(5'-Phosphoribosyl)-5-amino-4-imidazolecarboxamide <=> 5-Amino-4-imidazolecarboxyamide. 1-(5'-Phosphoribosyl)-5-amino-4-imidazolecarboxamide + Diphosphate <=> 5-Amino-4-imidazolecarboxyamide + 5-Phospho-alpha-D-ribose 1-diphosphate (R04378, EC 2.4.2.7). Catalysed by adenine phosphoribosyltransferase: LI99_14755.
* Inosine <=> Hypoxanthine. Inosine + H2O <=> Hypoxanthine + D-Ribose (R01770, EC 3.2.2.1). Catalysed by purine nucleosidase: LI99_08105.
* Hypoxanthine <=> Deoxyinosine. Deoxyinosine + Orthophosphate <=> Hypoxanthine + 2-Deoxy-D-ribose 1-phosphate (R02748, EC 2.4.2.1). Catalysed by purine-nucleoside phosphorylase: LI99_08495.
* IMP <=> Hypoxanthine. IMP + Diphosphate <=> Hypoxanthine + 5-Phospho-alpha-D-ribose 1-diphosphate (R01132, EC 2.4.2.8). Catalysed by hypoxanthine phosphoribosyltransferase: LI99_30220.
* IMP <=> GMP. IMP + Ammonia + NADP+ <=> GMP + NADPH + H+ (R01134, EC 1.7.1.7). Catalysed by GMP reductase: LI99_18070.
